One subsystem of HS (PaulineGHG/aucomana), a genome-scale metabolic model of an organism or community that the file does not name: 3 reactions and 9 genes.

1. rxn03874
   (3R)-3-hydroxybutanoyl-CoA <-> crotonyl-CoA + H2O  (cytosol)
   Genes: CP000802_1_1469

2. Butanoyl-CoA:acetate CoA-transferase
   butanoyl-CoA + acetate <-> butanoate + acetyl-CoA  (cytosol)
   Genes: (CP000802_1_2353) or (CP000802_1_2352) or (CP000802_1_4450)

3. acetyl-CoA C-acyltransferase FadI
   2 acetyl-CoA <-> coenzyme A + acetoacetyl-CoA  (cytosol)
   Genes: (CP000802_1_2355) or (CP000802_1_4068) or (CP000802_1_2482) or (CP000802_1_2986) or (CP000802_1_1479)

Subsystem: acetyl-CoA fermentation to butanoate